# Metabolic pathways - Staphylothermus hellenicus (part 3 of 3)
KEGG pathway shc01100
Organism: Staphylothermus hellenicus (Prokaryotes > Archaea > Thermoproteota > Staphylothermus)
Genes are placed on KEGG's reference pathway by orthology. The organism may not use every step.

[Further reactions]
* 3-Sulfinylpyruvate <=> 3-Sulfino-L-alanine. 3-Sulfino-L-alanine + 2-Oxoglutarate <=> 3-Sulfinylpyruvate + L-Glutamate (R02619, EC 2.6.1.1). Catalysed by aspartate aminotransferase: Shell_0539.
* Mercaptopyruvate <=> L-Cysteine. L-Cysteine + 2-Oxoglutarate <=> Mercaptopyruvate + Glutamate (R00896, EC 2.6.1.1). Catalysed by aspartate aminotransferase: Shell_0539.
* Phosphoenolpyruvate <=> Pyruvate. Nucleoside triphosphate + Pyruvate <=> NDP + Phosphoenolpyruvate (R02320, EC 2.7.1.40). Catalysed by pyruvate kinase: Shell_1567.
* Oxaloacetate <=> Pyruvate. Oxaloacetate + 2 Sodium cation <=> Pyruvate + CO2 + 2 Sodium cation (R12212, EC 7.2.4.2). Catalysed by carboxybiotin decarboxylase: Shell_0940.
* 5'-Methylthioadenosine <=> 5'-S-Methyl-5'-thioinosine. 5'-Methylthioadenosine + H2O <=> 5'-S-Methyl-5'-thioinosine + Ammonia (R09660, EC 3.5.4.31). Catalysed by 5-methylthioadenosine/S-adenosylhomocysteine deaminase: Shell_0603.
* (S)-3-Hydroxyisobutyrate <=> (S)-Methylmalonate semialdehyde. (S)-3-Hydroxyisobutyrate + NAD+ <=> (S)-Methylmalonate semialdehyde + NADH + H+ (R05066, EC 1.1.1.31). Catalysed by 3-hydroxyisobutyrate dehydrogenase: Shell_0574.
* Mandelonitrile <=> Prunasin. Prunasin + H2O <=> Mandelonitrile + D-Glucose (R02558, EC 3.2.1.21). Catalysed by beta-glucosidase: Shell_1057.
* Prunasin <=> Amygdalin. Prunasin + D-Glucose <=> Amygdalin + H2O (R02985, EC 3.2.1.21). Catalysed by beta-glucosidase: Shell_1057.
* Quercetin <=> Isoquercitrin. Isoquercitrin + H2O <=> Quercetin + beta-D-Glucose (R13065, EC 3.2.1.21). Catalysed by beta-glucosidase: Shell_1057.
* Itaconate <=> Itaconyl-CoA. ATP + Itaconate + CoA <=> ADP + Orthophosphate + Itaconyl-CoA (R02404, EC 6.2.1.5). Catalysed by succinyl-CoA synthetase alpha subunit: Shell_0335; succinyl-CoA synthetase beta subunit: Shell_0336.
* GDP <=> GTP. GTP + Pyruvate <=> GDP + Phosphoenolpyruvate (R00430, EC 2.7.1.40). Catalysed by pyruvate kinase: Shell_1567.
* GTP <=> 3',5'-Cyclic GMP. GTP <=> 3',5'-Cyclic GMP + Diphosphate (R00434, EC 4.6.1.1). Catalysed by adenylate cyclase, class 2: Shell_1275.
* 3',5'-Cyclic GMP <=> GMP. 3',5'-Cyclic GMP + H2O <=> GMP (R01234, EC 3.1.4.17). Catalysed by 3',5'-cyclic-nucleotide phosphodiesterase: Shell_0985, Shell_1037.
* dGTP <=> dGMP. dGTP + H2O <=> dGMP + Diphosphate (R01855, EC 3.6.1.-). Catalysed by XTP/dITP diphosphohydrolase: Shell_1627.
* GTP <=> 2-Amino-5-formylamino-6-(5-phospho-D-ribosylamino)pyrimidin-4(3H)-one. GTP + 3 H2O <=> 2-Amino-5-formylamino-6-(5-phospho-D-ribosylamino)pyrimidin-4(3H)-one + 2 Orthophosphate (R07306, EC 3.5.4.29). Catalysed by GTP cyclohydrolase IIa: Shell_0316.
* GTP <=> 7,8-Dihydroneopterin 2',3'-cyclic phosphate. GTP + H2O <=> 7,8-Dihydroneopterin 2',3'-cyclic phosphate + Formate + Diphosphate (R10348, EC 3.5.4.39). Catalysed by GTP cyclohydrolase IV: Shell_1375.
* GTP <=> dGTP. GTP + Formate <=> dGTP + CO2 + H2O (R11633, EC 1.1.98.6). Catalysed by ribonucleoside-triphosphate reductase (formate): Shell_1397.
* Folinic acid <=> 5,10-Methenyltetrahydrofolate. ATP + Folinic acid + H+ <=> ADP + Orthophosphate + 5,10-Methenyltetrahydrofolate (R02301, EC 6.3.3.2). Catalysed by 5-formyltetrahydrofolate cyclo-ligase: Shell_0309.
* Adenylyl sulfate <=> P1,P4-Bis(5'-adenosyl)tetraphosphate. Adenylyl sulfate + ATP <=> Sulfate + P1,P4-Bis(5'-adenosyl)tetraphosphate (R01618, EC 2.7.7.53). Catalysed by ATP adenylyltransferase: Shell_1492.
* P1,P4-Bis(5'-adenosyl)tetraphosphate <=> ADP. ADP + ATP <=> Orthophosphate + P1,P4-Bis(5'-adenosyl)tetraphosphate (R00126, EC 2.7.7.53). Catalysed by ATP adenylyltransferase: Shell_1492.
* ATP <=> 3',5'-Cyclic AMP. ATP <=> 3',5'-Cyclic AMP + Diphosphate (R00089, EC 4.6.1.1). Catalysed by adenylate cyclase, class 2: Shell_1275.
* 3',5'-Cyclic AMP <=> AMP. 3',5'-Cyclic AMP + H2O <=> AMP (R00191, EC 3.1.4.17). Catalysed by 3',5'-cyclic-nucleotide phosphodiesterase: Shell_0985, Shell_1037.
* dATP <=> dADP. dATP + Pyruvate <=> dADP + Phosphoenolpyruvate (R01138, EC 2.7.1.40). Catalysed by pyruvate kinase: Shell_1567.
* dADP <=> dAMP. ATP + dAMP <=> ADP + dADP (R01547, EC 2.7.4.3). Catalysed by adenylate kinase: Shell_0404; adenylate kinase: Shell_0007.
* ATP <=> dATP. ATP + Formate <=> dATP + CO2 + H2O (R11634, EC 1.1.98.6). Catalysed by ribonucleoside-triphosphate reductase (formate): Shell_1397.
* Hypoxanthine <=> Adenine. Adenine + H2O <=> Hypoxanthine + Ammonia (R01244, EC 3.5.4.2). Catalysed by adenine deaminase: Shell_0419.
* 2-Oxobutanoate <=> Propanoyl-CoA. 2 Oxidized ferredoxin + 2-Oxobutanoate + CoA <=> 2 Reduced ferredoxin + Propanoyl-CoA + CO2 + 2 H+ (R01199, EC 1.2.7.1). Catalysed by pyruvate ferredoxin oxidoreductase alpha subunit: Shell_1000, Shell_1463; pyruvate ferredoxin oxidoreductase beta subunit: Shell_0999, Shell_1464; pyruvate ferredoxin oxidoreductase delta subunit: Shell_1001, Shell_1462; pyruvate ferredoxin oxidoreductase gamma subunit: Shell_1002, Shell_1461.
* D-Fructose 1-phosphate <=> Glycerone phosphate. D-Fructose 1-phosphate <=> Glycerone phosphate + D-Glyceraldehyde (R02568, EC 4.1.2.13). Catalysed by fructose 1,6-bisphosphate aldolase/phosphatase: Shell_1565; fructose-bisphosphate aldolase, class I: Shell_0808.
* beta-D-Glucose <=> beta-D-Glucose 6-phosphate. ATP + beta-D-Glucose <=> ADP + beta-D-Glucose 6-phosphate (R01600, EC 2.7.1.2). Catalysed by glucokinase: Shell_0930.
* CTP <=> CMP. CTP + H2O <=> CMP + Diphosphate (R00515, EC 3.6.1.-). Catalysed by nucleoside triphosphate pyrophosphatase: Shell_0057.
* Cytidine <=> Uridine. Cytidine + H2O <=> Uridine + Ammonia (R01878, EC 3.5.4.5). Catalysed by cytidine deaminase: Shell_0745.
* CDP <=> CMP. ATP + CMP <=> ADP + CDP (R00512, EC 2.7.4.25). Catalysed by CMP/dCMP kinase: Shell_1418.
* dCTP <=> dUTP. dCTP + H2O <=> dUTP + Ammonia (R02325, EC 3.5.4.13). Catalysed by dCTP deaminase: Shell_1400.
* dUDP <=> dUMP. ATP + dUMP <=> ADP + dUDP (R02098, EC 2.7.4.9). Catalysed by dTMP kinase: Shell_0170.
* dUTP <=> UTP. UTP + Formate <=> dUTP + CO2 + H2O (R11635, EC 1.1.98.6). Catalysed by ribonucleoside-triphosphate reductase (formate): Shell_1397.
* CTP <=> dCTP. CTP + Formate <=> dCTP + CO2 + H2O (R11636, EC 1.1.98.6). Catalysed by ribonucleoside-triphosphate reductase (formate): Shell_1397.
* Glutaconyl-1-CoA <=> Crotonoyl-CoA. Glutaconyl-1-CoA <=> Crotonoyl-CoA + CO2 (R03028, EC 1.3.8.6, 7.2.4.5). Catalysed by carboxybiotin decarboxylase: Shell_0940.
* L-Serine <=> 5,10-Methylenetetrahydromethanopterin. L-Serine + 5,6,7,8-Tetrahydromethanopterin <=> 5,10-Methylenetetrahydromethanopterin + Glycine + H2O (R09099, EC 2.1.2.1). Catalysed by glycine hydroxymethyltransferase: Shell_1356.
* alpha-D-Ribose 1-phosphate <=> D-Ribose 5-phosphate (R01057, EC 5.4.2.2, 5.4.2.7). Catalysed by phosphomannomutase / phosphoglucomutase: Shell_1165; phosphopentomutase: Shell_0994.
* UMP <=> UTP. UTP + H2O <=> UMP + Diphosphate (R00662, EC 3.6.1.-). Catalysed by nucleoside triphosphate pyrophosphatase: Shell_0057.
* UMP <=> Uracil. UMP + Diphosphate <=> Uracil + 5-Phospho-alpha-D-ribose 1-diphosphate (R00966, EC 2.4.2.9). Catalysed by uracil phosphoribosyltransferase: Shell_0647.
* Riboflavin <=> FMN. CTP + Riboflavin <=> CDP + FMN (R08574, EC 2.7.1.161). Catalysed by riboflavin kinase, archaea type: Shell_1267.
* Thiamin diphosphate <=> Thiamin monophosphate. Thiamin diphosphate + H2O <=> Thiamin monophosphate + Orthophosphate (R00615, EC 3.6.1.15). Catalysed by nucleoside-triphosphatase: Shell_1200.
* Thiamin diphosphate <=> Thiamin triphosphate. Thiamin diphosphate + ADP <=> Thiamin triphosphate + AMP (R11319, EC 2.7.4.3). Catalysed by adenylate kinase: Shell_0404.
* Inositol 1-phosphate <=> myo-Inositol. Inositol 1-phosphate + H2O <=> myo-Inositol + Orthophosphate (R01185, EC 3.1.3.25). Catalysed by myo-inositol-1(or 4)-monophosphatase: Shell_0246.
* D-Glucose + ADP-glucose <=> alpha,alpha-Trehalose. ADP-glucose + D-Glucose <=> alpha,alpha-Trehalose + ADP (R08946, EC 2.4.1.245). Catalysed by trehalose synthase: Shell_0727.
* Cellobiose <=> D-Glucose. Cellobiose + H2O <=> 2 D-Glucose (R00306, EC 3.2.1.21). Catalysed by beta-glucosidase: Shell_1057.
* Cellulose <=> Cellodextrin. Cellulose + H2O <=> Cellulose + Cellodextrin (R11307, EC 3.2.1.4). Catalysed by endoglucanase: Shell_0798.
* Cellodextrin <=> Cellobiose. Cellodextrin + (n-2) H2O <=> (n-2) D-Glucose + Cellobiose (R02887, EC 3.2.1.21). Catalysed by beta-glucosidase: Shell_1057.
* Cellodextrin <=> Cellobiose (R11308, EC 3.2.1.4). Catalysed by endoglucanase: Shell_0798.
* beta-D-Glucoside <=> D-Glucose. beta-D-Glucoside + H2O <=> D-Glucose + ROH (R03527, EC 3.2.1.21). Catalysed by beta-glucosidase: Shell_1057.
* UDP-glucose <=> alpha,alpha-Trehalose. UDP-glucose + D-Glucose <=> alpha,alpha-Trehalose + UDP (R11306, EC 2.4.1.245). Catalysed by trehalose synthase: Shell_0727.
* Nicotinate D-ribonucleotide <=> Nicotinate. Nicotinate D-ribonucleotide + Diphosphate + ADP + Orthophosphate <=> Nicotinate + 5-Phospho-alpha-D-ribose 1-diphosphate + ATP + H2O + H+ (R01724, EC 6.3.4.21). Catalysed by nicotinate phosphoribosyltransferase: Shell_0347.
* NAD+ <=> NADP+. ATP + NAD+ <=> ADP + NADP+ (R00104, EC 2.7.1.23). Catalysed by NAD+ kinase: Shell_0068.
* dGDP <=> dGTP. dGTP + Pyruvate <=> dGDP + Phosphoenolpyruvate (R01858, EC 2.7.1.40). Catalysed by pyruvate kinase: Shell_1567.
* dCDP <=> dCMP. ATP + dCMP <=> ADP + dCDP (R01665, EC 2.7.4.25). Catalysed by CMP/dCMP kinase: Shell_1418.
* GDP-mannose <=> 2-(alpha-D-Mannosyl)-3-phosphoglycerate. GDP-mannose + 3-Phospho-D-glycerate <=> GDP + 2-(alpha-D-Mannosyl)-3-phosphoglycerate (R05768, EC 2.4.1.217). Catalysed by mannosyl-3-phosphoglycerate synthase: Shell_0304.
* 2-(alpha-D-Mannosyl)-3-phosphoglycerate <=> 2-O-(alpha-D-Mannosyl)-D-glycerate. 2-(alpha-D-Mannosyl)-3-phosphoglycerate + H2O <=> 2-O-(alpha-D-Mannosyl)-D-glycerate + Orthophosphate (R05790, EC 3.1.3.70). Catalysed by mannosyl-3-phosphoglycerate phosphatase: Shell_0303.
* Formate <=> CO2. Formate + Coenzyme F420 <=> CO2 + Reduced coenzyme F420 (R10797, EC 1.17.98.3). Catalysed by formate dehydrogenase (coenzyme F420) alpha subunit: Shell_0724.
* Links Coenzyme M + 5-Methyl-H4SPT and 2-(Methylthio)ethanesulfonate + Tetrahydrosarcinapterin. 5-Methyl-H4SPT + Coenzyme M + 2 Sodium cation(side 1) <=> Tetrahydrosarcinapterin + 2-(Methylthio)ethanesulfonate + 2 Sodium cation(side 2) (R12291, EC 7.2.1.4). Catalysed by tetrahydromethanopterin S-methyltransferase subunit H: Shell_0390.
* O-Phospho-L-serine <=> L-Cysteine. O-Phospho-L-serine + Hydrogen sulfide <=> L-Cysteine + Orthophosphate (R07274, EC 2.5.1.47). Catalysed by cysteine synthase: Shell_0450.
* O-Phospho-L-serine <=> L-Serine. ADP + L-Serine <=> AMP + O-Phospho-L-serine (R12342, EC 2.7.1.226). Catalysed by L-serine kinase (ADP): Shell_0238.
* Thiamine <=> 5-(2-Hydroxyethyl)-4-methylthiazole + 4-Amino-5-hydroxymethyl-2-methylpyrimidine. Thiamine + H2O <=> 4-Amino-5-hydroxymethyl-2-methylpyrimidine + 5-(2-Hydroxyethyl)-4-methylthiazole + H+ (R02133, EC 3.5.99.2). Catalysed by thiaminase (transcriptional activator TenA): Shell_0762.
* 4-Amino-5-aminomethyl-2-methylpyrimidine <=> 4-Amino-5-hydroxymethyl-2-methylpyrimidine. 4-Amino-5-aminomethyl-2-methylpyrimidine + H2O <=> 4-Amino-5-hydroxymethyl-2-methylpyrimidine + Ammonia (R09993, EC 3.5.99.2). Catalysed by thiaminase (transcriptional activator TenA): Shell_0762.
* dTTP <=> dTMP. dTTP + H2O <=> dTMP + Diphosphate (R11323, EC 3.6.1.-). Catalysed by nucleoside triphosphate pyrophosphatase: Shell_0057.
* Biotin <=> Biotinyl-5'-AMP. ATP + Biotin <=> Diphosphate + Biotinyl-5'-AMP (R01074, EC 6.3.4.15). Catalysed by BirA family transcriptional regulator, biotin operon repressor / biotin---[acetyl-CoA-carboxylase] ligase: Shell_0953.
* Biotinyl-5'-AMP <=> Holo-[carboxylase]. Biotinyl-5'-AMP + Apo-[carboxylase] <=> AMP + Holo-[carboxylase] (R05145, EC 6.3.4.15). Catalysed by BirA family transcriptional regulator, biotin operon repressor / biotin---[acetyl-CoA-carboxylase] ligase: Shell_0953.
* Starch <=> Dextrin. Starch <=> Dextrin + Maltose (R02112, EC 3.2.1.1, 3.2.1.133). Catalysed by cyclomaltodextrinase / maltogenic alpha-amylase / neopullulanase: Shell_0233; alpha-amylase: Shell_1059.
* Cyclomaltodextrin <=> Maltodextrin. Cyclomaltodextrin + H2O <=> Maltodextrin (R03122, EC 3.2.1.54). Catalysed by cyclomaltodextrinase / maltogenic alpha-amylase / neopullulanase: Shell_0233.
* Maltodextrin <=> Maltose. Maltodextrin + H2O <=> Maltose (R11262, EC 3.2.1.1, 3.2.1.133). Catalysed by cyclomaltodextrinase / maltogenic alpha-amylase / neopullulanase: Shell_0233; alpha-amylase: Shell_1059.
* Maltose <=> D-Glucose. Amylose + n D-Glucose <=> n Maltose (R05196, EC 2.4.1.25). Catalysed by 4-alpha-glucanotransferase: Shell_1055.
* Maltose <=> alpha-Maltose 1-phosphate. ATP + Maltose <=> ADP + alpha-Maltose 1-phosphate (R09945, EC 2.7.1.175). Catalysed by maltokinase: Shell_1060.
* S-Adenosyl-L-homocysteine <=> S-Inosyl-L-homocysteine. S-Adenosyl-L-homocysteine + H2O <=> S-Inosyl-L-homocysteine + Ammonia (R00193, EC 3.5.4.28). Catalysed by 5-methylthioadenosine/S-adenosylhomocysteine deaminase: Shell_0603.
* Naringenin <=> Naringenin 7-O-beta-D-glucoside. Naringenin 7-O-beta-D-glucoside + H2O <=> Naringenin + beta-D-Glucose (R13081, EC 3.2.1.21). Catalysed by beta-glucosidase: Shell_1057.
* (S)-4-Hydroxymandelonitrile <=> Dhurrin. Dhurrin + H2O <=> (S)-4-Hydroxymandelonitrile + beta-D-Glucose (R10035, EC 3.2.1.21). Catalysed by beta-glucosidase: Shell_1057.
* Reduced FMN <=> Prenylated FMNH2. Dimethylallyl phosphate + Reduced FMN <=> Prenylated FMNH2 + Orthophosphate (R11225, EC 2.5.1.129). Catalysed by flavin prenyltransferase: Shell_1340.
* (GalNAc)2 (GlcA)1 (S)2 <=> DWA-2. G12336 + H2O <=> DWA-2 + N-Acetylgalactosamine 4-sulfate (R07825, EC 3.2.1.35). Catalysed by hyaluronoglucosaminidase: Shell_0085.
* Molybdoenzyme molybdenum cofactor <=> Guanylyl molybdenum cofactor. Molybdoenzyme molybdenum cofactor + GTP <=> Guanylyl molybdenum cofactor + Diphosphate (R11581, EC 2.7.7.77). Catalysed by molybdenum cofactor guanylyltransferase: Shell_0725.
* Propanoate <=> Propanoyl-CoA. ATP + Propanoate + CoA <=> ADP + Orthophosphate + Propanoyl-CoA (R00920, EC 6.2.1.13). Catalysed by acetate---CoA ligase (ADP-forming) subunit alpha: Shell_0356, Shell_1214; acetate---CoA ligase (ADP-forming) subunit beta: Shell_1213.
* myo-Inositol 4-phosphate <=> myo-Inositol. myo-Inositol 4-phosphate + H2O <=> myo-Inositol + Orthophosphate (R01186, EC 3.1.3.25). Catalysed by myo-inositol-1(or 4)-monophosphatase: Shell_0246.
* 3,4-Dihydroxymandelaldehyde <=> 3,4-Dihydroxyphenylethyleneglycol. 3,4-Dihydroxyphenylethyleneglycol + NAD+ <=> 3,4-Dihydroxymandelaldehyde + NADH + H+ (R04880, EC 1.1.1.1). Catalysed by alcohol dehydrogenase, propanol-preferring: Shell_1406.
* Creatinine <=> Creatine. Creatinine + H2O <=> Creatine (R01884, EC 3.5.2.10). Catalysed by creatinine amidohydrolase: Shell_0059.
* Lactose <=> alpha-D-Glucose + D-Galactose. Lactose + H2O <=> alpha-D-Glucose + D-Galactose (R01678, EC 3.2.1.23). Catalysed by beta-galactosidase: Shell_0804.
* sn-Glycerol 3-phosphate <=> Glycerol. ATP + Glycerol <=> ADP + sn-Glycerol 3-phosphate (R00847, EC 2.7.1.30). Catalysed by glycerol kinase: Shell_0551.
* sn-Glycerol 3-phosphate <=> Glycerone phosphate. sn-Glycerol 3-phosphate + FAD <=> Glycerone phosphate + FADH2 (R00848, EC 1.1.5.3). Catalysed by glycerol-3-phosphate dehydrogenase: Shell_0557.
* [Glycine cleavage system H]-N6-octanoyl-L-lysine <=> Dihydrolipoylprotein (R12691). Catalysed by lipoyl synthase: Shell_0636; lipoyl synthase: Shell_0635.
* N-Acetyl-D-glucosamine 6-phosphate <=> D-Glucosamine 6-phosphate. N-Acetyl-D-glucosamine 6-phosphate + H2O <=> D-Glucosamine 6-phosphate + Acetate (R02059, EC 3.5.1.25). Catalysed by N-acetylglucosamine-6-phosphate deacetylase: Shell_0921.
* D-Glucose 6-phosphate <=> D-Glucose. ATP + D-Glucose <=> ADP + D-Glucose 6-phosphate (R00299, EC 2.7.1.2). Catalysed by glucokinase: Shell_0930.
* D-Glucose 6-phosphate <=> D-Fructose 6-phosphate (R00771, EC 5.3.1.9). Catalysed by glucose/mannose-6-phosphate isomerase: Shell_1315.
* D-Glucose 6-phosphate <=> 1D-myo-Inositol 3-phosphate (R07324, EC 5.5.1.4). Catalysed by myo-inositol-1-phosphate synthase: Shell_0517.
* Lactosylceramide <=> Glucosylceramide. Lactosylceramide + H2O <=> Glucosylceramide + D-Galactose (R03355, EC 3.2.1.23). Catalysed by beta-galactosidase: Shell_0804.
* Glutathione <=> Cys-Gly. Glutathione + H2O <=> Cys-Gly + L-Glutamate (R00494, EC 3.4.19.13). Catalysed by gamma-glutamyltranspeptidase / glutathione hydrolase: Shell_1251.
* Cys-Gly <=> Glycine + L-Cysteine. Cys-Gly + H2O <=> L-Cysteine + Glycine (R00899, EC 3.4.11.1). Catalysed by leucyl aminopeptidase: Shell_0653.
* Glutathione <=> (5-L-Glutamyl)-L-amino acid. Glutathione + L-Amino acid <=> Cys-Gly + (5-L-Glutamyl)-L-amino acid (R01262, EC 2.3.2.2). Catalysed by gamma-glutamyltranspeptidase / glutathione hydrolase: Shell_1251.
* R-S-Glutathione <=> R-S-Cysteinylglycine. R-S-Glutathione + H2O <=> R-S-Cysteinylglycine + L-Glutamate (R03916, EC 2.3.2.2). Catalysed by gamma-glutamyltranspeptidase / glutathione hydrolase: Shell_1251.
* R-S-Cysteinylglycine <=> S-Substituted L-cysteine. R-S-Cysteinylglycine + H2O <=> S-Substituted L-cysteine + Glycine (R04951, EC 3.4.11.1). Catalysed by leucyl aminopeptidase: Shell_0653.
* L-Fuculose 1-phosphate <=> Glycerone phosphate. L-Fuculose 1-phosphate <=> Glycerone phosphate + (S)-Lactaldehyde (R02262, EC 4.1.2.17). Catalysed by L-fuculose-phosphate aldolase: Shell_1302.
* L-Asparagine <=> L-Aspartate. L-Asparagine + H2O <=> L-Aspartate + Ammonia (R00485, EC 3.5.1.1). Catalysed by L-asparaginase / beta-aspartyl-peptidase: Shell_0927.
* ITP <=> IDP. ITP + H2O <=> IDP + Orthophosphate (R00719, EC 3.6.1.73). Catalysed by inosine/xanthosine triphosphatase: Shell_1210.
* ITP <=> IMP. ITP + H2O <=> IMP + Diphosphate (R00720, EC 3.6.1.66). Catalysed by XTP/dITP diphosphohydrolase: Shell_1627.
* ITP <=> IDP. ATP + IDP <=> ADP + ITP (R00722, EC 2.7.4.6). Catalysed by nucleoside-diphosphate kinase: Shell_1639.
* Ethanol <=> Acetaldehyde. Ethanol + NAD+ <=> Acetaldehyde + NADH + H+ (R00754, EC 1.1.1.1). Catalysed by alcohol dehydrogenase, propanol-preferring: Shell_1406.
* Dolichyl phosphate D-mannose <=> GDP-mannose + Dolichyl phosphate. GDP-mannose + Dolichyl phosphate <=> GDP + Dolichyl phosphate D-mannose (R01009, EC 2.4.1.83). Catalysed by dolichol-phosphate mannosyltransferase: Shell_0706, Shell_1134.
* ADP-ribose <=> D-Ribose 5-phosphate. ADP-ribose + H2O <=> AMP + D-Ribose 5-phosphate (R01054, EC 3.6.1.13, 3.6.1.-). Catalysed by ADP-ribose diphosphatase: Shell_1289.
* Nicotinamide D-ribonucleotide <=> NAD+. ATP + Nicotinamide D-ribonucleotide <=> Diphosphate + NAD+ (R00137, EC 2.7.7.1). Catalysed by nicotinamide-nucleotide adenylyltransferase: Shell_0955, Shell_1529.
* Deoxycytidine <=> Deoxyuridine. Deoxycytidine + H2O <=> Deoxyuridine + Ammonia (R02485, EC 3.5.4.5). Catalysed by cytidine deaminase: Shell_0745.
* Deoxyuridine <=> Uracil. Deoxyuridine + Orthophosphate <=> Uracil + 2-Deoxy-D-ribose 1-phosphate (R02484, EC 2.4.2.3). Catalysed by uridine phosphorylase: Shell_0341.
* beta-D-Fructose 6-phosphate <=> alpha-D-Glucose 6-phosphate. alpha-D-Glucose 6-phosphate <=> beta-D-Fructose 6-phosphate (R02740, EC 5.3.1.9). Catalysed by glucose/mannose-6-phosphate isomerase: Shell_1315.
* 2-Deoxy-D-ribose 1-phosphate <=> 2-Deoxy-D-ribose 5-phosphate (R02749, EC 5.4.2.7). Catalysed by phosphopentomutase: Shell_0994.
* 2-Deoxy-D-ribose 5-phosphate <=> D-Glyceraldehyde 3-phosphate. 2-Deoxy-D-ribose 5-phosphate <=> D-Glyceraldehyde 3-phosphate + Acetaldehyde (R01066, EC 4.1.2.4). Catalysed by deoxyribose-phosphate aldolase: Shell_0474.
* 3-Oxoacyl-[acyl-carrier protein] <=> (3R)-3-Hydroxyacyl-[acyl-carrier protein]. (3R)-3-Hydroxyacyl-[acyl-carrier protein] + NADP+ <=> 3-Oxoacyl-[acyl-carrier protein] + NADPH + H+ (R02767, EC 1.1.1.100). Catalysed by 3-oxoacyl-[acyl-carrier protein] reductase: Shell_0184.
* XTP <=> Xanthosine 5'-phosphate. XTP + H2O <=> Xanthosine 5'-phosphate + Diphosphate (R02720, EC 3.6.1.66). Catalysed by XTP/dITP diphosphohydrolase: Shell_1627.
* Carbamate <=> Carbamoyl phosphate. ATP + Carbamate <=> ADP + Carbamoyl phosphate (R01395, EC 2.7.2.2). Catalysed by carbamate kinase: Shell_0583.
* L-Selenocysteine <=> L-Alanine + Hydrogen selenide. L-Selenocysteine + Reduced acceptor <=> Hydrogen selenide + L-Alanine + Acceptor (R03599, EC 4.4.1.16). Catalysed by cysteine desulfurase / selenocysteine lyase: Shell_0422.
* Selenohomocysteine <=> L-Selenomethionine. Selenohomocysteine + 5-Methyltetrahydropteroyltri-L-glutamate <=> L-Selenomethionine + Tetrahydropteroyltri-L-glutamate (R09365, EC 2.1.1.14). Catalysed by 5-methyltetrahydropteroyltriglutamate--homocysteine methyltransferase: Shell_0387.
* L-Selenomethionine <=> Selenomethionyl-tRNA(Met). ATP + L-Selenomethionine + tRNA(Met) <=> AMP + Diphosphate + Selenomethionyl-tRNA(Met) (R04773, EC 6.1.1.10). Catalysed by methionyl-tRNA synthetase: Shell_0933.
* trans-3-Chloroallyl aldehyde <=> trans-3-Chloro-2-propene-1-ol. trans-3-Chloro-2-propene-1-ol + NAD+ <=> trans-3-Chloroallyl aldehyde + NADH + H+ (R05233, EC 1.1.1.1). Catalysed by alcohol dehydrogenase, propanol-preferring: Shell_1406.
* cis-3-Chloroallyl aldehyde <=> cis-3-Chloro-2-propene-1-ol. cis-3-Chloro-2-propene-1-ol + NAD+ <=> cis-3-Chloroallyl aldehyde + NADH + H+ (R05234, EC 1.1.1.1). Catalysed by alcohol dehydrogenase, propanol-preferring: Shell_1406.
* (R)-Lipoate <=> Lipoyl-AMP. ATP + (R)-Lipoate <=> Diphosphate + Lipoyl-AMP (R07770, EC 6.3.1.20). Catalysed by lipoate---protein ligase: Shell_0633, Shell_0634.
* Linamarin <=> Acetone cyanohydrin. Linamarin + H2O <=> Acetone cyanohydrin + beta-D-Glucose (R10040, EC 3.2.1.21). Catalysed by beta-glucosidase: Shell_1057.
* (R)-Lipoate <=> Enzyme N6-(lipoyl)lysine. ATP + (R)-Lipoate + [Lipoyl-carrier protein]-L-lysine <=> Protein N6-(lipoyl)lysine + AMP + Diphosphate (R11143, EC 6.3.1.20). Catalysed by lipoate---protein ligase: Shell_0633, Shell_0634.
* (R)-Lipoate <=> Lipoylprotein. ATP + (R)-Lipoate + Glycine cleavage system H <=> Lipoylprotein + AMP + Diphosphate (R12433, EC 6.3.1.20). Catalysed by lipoate---protein ligase: Shell_0633, Shell_0634.
* Dihydrolipoate <=> Dihydrolipoyl-AMP. ATP + Dihydrolipoate <=> Dihydrolipoyl-AMP + Diphosphate (R12434). Catalysed by lipoate---protein ligase: Shell_0633, Shell_0634.
* Daidzin <=> Daidzein. Daidzin + H2O <=> Daidzein + beta-D-Glucose (R13051, EC 3.2.1.21). Catalysed by beta-glucosidase: Shell_1057.

[Other genes on the map]
* Shell_1294: conserved hypothetical protein [K02107]
* Shell_1300: H(+)-transporting two-sector ATPase [K02117; EC 7.1.2.2, 7.2.2.1]
* Shell_1301: H(+)-transporting two-sector ATPase [K02118]
* Shell_1292: V-type ATPase, [K02120]
* subunit: V/A-type H+/Na+-transporting ATPase subunit D [K02120]
* Shell_1297: H+transporting two-sector ATPase E subunit [K02121]
* Shell_1295: V-type ATPase 116 kDa subunit [K02123]
* Shell_1296: H+transporting two-sector ATPase [K02124]

[Modules complete in this genome]
* Serine biosynthesis, glycerate-3P => serine (M00020)
* C10-C20 isoprenoid biosynthesis, bacteria (M00364)
* C10-C20 isoprenoid biosynthesis, archaea (M00365)
* Adenine ribonucleotide biosynthesis, IMP => ADP,ATP (M00049)
* Pyrimidine ribonucleotide biosynthesis, UMP => UDP/UTP,CDP/CTP (M00052)
* Polyamine biosynthesis, arginine => agmatine => putrescine => spermidine (M00133)
* Glycolysis, core module involving three-carbon compounds (M00002)
* PRPP biosynthesis, ribose-5P => PRPP (M00005)
* UDP-Gal biosynthesis, Gal => UDP-Gal (M00554)
* Pentose phosphate pathway, archaea, fructose-6P => ribose-5P (M00580)
* Pyruvate oxidation, pyruvate => acetyl-CoA (M00307)
* C5 isoprenoid biosynthesis, mevalonate pathway, archaea (M00849)
* Pentose bisphosphate pathway (nucleoside degradation), archaea, nucleoside/NMP => 3-PGA/glycerone phosphate (M00968)
* GDP-Man biosynthesis, Fru-6P => GDP-Man (M01000)

[Related pathways]
* Glycolysis / Gluconeogenesis; Citrate cycle (TCA cycle); Pentose phosphate pathway; Fructose and mannose metabolism; Galactose metabolism; Fatty acid biosynthesis; Fatty acid degradation; Oxidative phosphorylation; Arginine biosynthesis; Purine metabolism; Pyrimidine metabolism; Alanine, aspartate and glutamate metabolism; Glycine, serine and threonine metabolism; Cysteine and methionine metabolism; Valine, leucine and isoleucine degradation; Lysine biosynthesis; Arginine and proline metabolism; Tyrosine metabolism; Benzoate degradation; Phenylalanine, tyrosine and tryptophan biosynthesis; beta-Alanine metabolism; Selenocompound metabolism; Cyanoamino acid metabolism; Glutathione metabolism; Starch and sucrose metabolism; Other glycan degradation; Amino sugar and nucleotide sugar metabolism; Streptomycin biosynthesis; Polyketide sugar unit biosynthesis; Glycerolipid metabolism; Inositol phosphate metabolism; Glycerophospholipid metabolism; Pyruvate metabolism; Chloroalkane and chloroalkene degradation; Naphthalene degradation; Glyoxylate and dicarboxylate metabolism; Nitrotoluene degradation; Propanoate metabolism; Butanoate metabolism; One carbon pool by folate; Methane metabolism; Carbon fixation by Calvin cycle; Other carbon fixation pathways; Thiamine metabolism; Riboflavin metabolism; Nicotinate and nicotinamide metabolism; Pantothenate and CoA biosynthesis; Biotin metabolism; Lipoic acid metabolism; Folate biosynthesis; Terpenoid backbone biosynthesis; Nitrogen metabolism; Sulfur metabolism; Degradation of flavonoids; Biosynthesis of various plant secondary metabolites
